# Novobiocin biosynthesis - Bacillus sp. JS
KEGG pathway bjs00401
Organism: Bacillus sp. JS (Prokaryotes > Bacteria > Bacilli > Bacillus)
Derived from the reference map by orthology, which does not show that the pathway is active here.
Class: Metabolism > Biosynthesis of other secondary metabolites

Reactions
- L-Tyrosine <=> 3-(4-Hydroxyphenyl)pyruvate. L-Tyrosine + 2-Oxoglutarate <=> 3-(4-Hydroxyphenyl)pyruvate + L-Glutamate (R00734, EC 2.6.1.1, 2.6.1.9). Catalysed by aspartate aminotransferase: MY9_2242; histidinol-phosphate aminotransferase: MY9_2268; aspartate aminotransferase: MY9_1053.
- Prephenate => 3-(4-Hydroxyphenyl)pyruvate. Prephenate + NAD+ <=> 3-(4-Hydroxyphenyl)pyruvate + CO2 + NADH + H+ (R01728, EC 1.3.1.12). Catalysed by prephenate dehydrogenase: MY9_2267.
